Path2Models BMID000000141048: Arachidonic acid metabolism
Organism: Yersinia pestis (strain Z176003)
4 reactions and 3 genes.
The model assigns no subsystems; reactions are grouped by the KEGG pathway of their KEGG reaction, so a group may be only a fragment of its pathway. Arrows are two-way because the pipeline did not curate directions.

reaction | equation | compartment | EC | gene rule | PMID
Glutathione: 15-HPETE oxidoreductase | 15(S)-HPETE(1-) + 2 glutathione <-> glutathione disulfide(2-) + H2O + 15(S)-HETE(1-) | intracellular | 1.11.1.9 | YPZ3_1463 | -
Glutathione: 5-HPETE oxidoreductase | 2 glutathione + 5(S)-HPTE <-> glutathione disulfide(2-) + H2O + 5-hydroxy-6E,8Z,11Z,14Z-icosatetraenoate | intracellular | 1.11.1.9 | YPZ3_1463 | -
Phosphatidylcholine 2-acylhydrolase | arachidonate + 1-acylglycerophosphocholine <-> a 1,2-diacyl-sn-glycero-3-phosphocholine + H2O | intracellular | 3.1.1.4 | YPZ3_3389 | -
(5-Glutamyl)-peptide:amino-acid 5-glutamyltransferase | H(+) + an L-amino acid + leukotriene C4 <-> 5-L-glutamyl amino acid + leukotriene D4 | intracellular | 2.3.2.2 | YPZ3_2814 | -